Path2Models BMID000000140810: Biosynthesis of siderophore group nonribosomal peptides
Organism: Vibrio cholerae O1 str. 2010EL-1786
3 reactions and 4 genes.
The model assigns no subsystems; reactions are grouped by the KEGG pathway of their KEGG reaction, so a group may be only a fragment of its pathway. Arrows are two-way because the pipeline did not curate directions.

1. chorismate hydroxymutase (MNXR3070_i), EC 5.4.4.2, 5.4.99.6
   chorismate(2-) ⇌ isochorismate(2-)  (intracellular)
   Genes: Vch1786_I0279 or Vch1786_I1468

2. Isochorismate pyruvate-hydrolase (MNXR3071_i), EC 3.3.2.1
   H2O + isochorismate(2-) ⇌ 2,3-dihydroxy-2,3-dihydrobenzoate + pyruvate  (intracellular)
   Genes: Vch1786_I0277

3. 2,3-dihydro-2,3-dihydroxybenzoate:NAD+ oxidoreductase (MNXR1542_i), EC 1.3.1.28
   H(+) + NADH(2-) + 2,3-dihydroxybenzoate ⇌ 2,3-dihydroxy-2,3-dihydrobenzoate + NAD(+)  (intracellular)
   Genes: Vch1786_I0280

Genes: Vch1786_I0279, Vch1786_I1468, Vch1786_I0280, Vch1786_I0277